Pathway: Folate transport and metabolism - Bartonella henselae BM1374163
KEGG pathway bhn04981
Organism: Bartonella henselae BM1374163 (Prokaryotes > Bacteria > Alphaproteobacteria > Bartonella)
Derived from the reference map by orthology, which does not show that the pathway is active here.
Only part of this genome's gene assignments is listed here.
Class: Organismal Systems > Digestive system

## Genes
- folA (PRJBM_01060): dihydrofolate reductase [K00287; EC 1.5.1.3]
- thyA (PRJBM_01061): thymidylate synthase [K00560; EC 2.1.1.45]
- glyA (PRJBM_00743): serine hydroxymethyltransferase [K00600; EC 2.1.2.1]
